LPL_RA10 (Devlin-Moyer/macaw): genome-scale metabolic model of Lactiplantibacillus plantarum WCFS1
File LPL_RA10.mat in the GitHub repository Devlin-Moyer/macaw.
Generated by homology with MetaCyc database

The model has 567 reactions, 782 metabolites and 553 genes. Metabolites by compartment: system 782.

Subsystems (reactions, genes):
- Reactions with no subsystem: 163, 216
- heterolactic fermentation: 16, 23
- tRNA charging: 16, 19
- Bifidobacterium shunt: 13, 21
- glycolysis I (from glucose 6-phosphate): 10, 12
- glycolysis III (from glucose): 10, 12
- poly(ribitol phosphate) wall teichoic acid biosynthesis I (B. subtilis): 10, 12
- glycolysis II (from fructose 6-phosphate): 9, 11
- detoxification of reactive carbonyls in chloroplasts: 9, 7
- gluconeogenesis I: 8, 9
- gluconeogenesis III: 8, 11
- formaldehyde assimilation III (dihydroxyacetone cycle): 8, 9
- L-histidine biosynthesis: 8, 5
- type I lipoteichoic acid biosynthesis (S. aureus): 8, 10
- poly(ribitol phosphate) wall teichoic acid biosynthesis II (S. aureus): 8, 9
- palmitate biosynthesis II (bacteria and plants): 8, 2
- glycolysis IV (plant cytosol): 7, 8
- superpathway of glucose and xylose degradation: 7, 14
- Calvin-Benson-Bassham cycle: 7, 8
- poly(glycerol phosphate) wall teichoic acid biosynthesis: 7, 8
- superpathway of pyrimidine deoxyribonucleotides de novo biosynthesis (E. coli): 7, 4
- mixed acid fermentation: 7, 9
- UDP-N-acetylmuramoyl-pentapeptide biosynthesis II (lysine-containing): 7, 8
- formaldehyde assimilation II (RuMP Cycle): 6, 7
- flavin biosynthesis III (fungi): 6, 5
- flavin biosynthesis I (bacteria and plants): 6, 5
- type IV lipoteichoic acid biosynthesis (S. pneumoniae): 6, 6
- Rubisco shunt: 6, 8
- gluconeogenesis II (Methanobacterium thermoautotrophicum): 6, 8
- UDP-N-acetylmuramoyl-pentapeptide biosynthesis I (meso-diaminopimelate containing): 6, 7
- UMP biosynthesis III: 6, 11
- oleate biosynthesis IV (anaerobic): 6, 2
- glycerol degradation to butanol: 5, 6
- UDP-N-acetyl-D-glucosamine biosynthesis I: 5, 4
- pyrimidine deoxyribonucleotides de novo biosynthesis I: 5, 3
- CDP-diacylglycerol biosynthesis III: 5, 5
- inosine-5'-phosphate biosynthesis I: 5, 4
- folate transformations II: 5, 4
- purine nucleobases degradation II (anaerobic): 5, 6
- L-tryptophan biosynthesis: 5, 5
- poly(3-O-beta-D-glucopyranosyl-N-acetylgalactosamine 1-phosphate) wall teichoic acid biosynthesis: 5, 6
- superpathway of fermentation (Chlamydomonas reinhardtii): 5, 7
- glycolysis V (Pyrococcus): 5, 6
- L-arginine biosynthesis IV (archaebacteria): 5, 10
- UMP biosynthesis II: 5, 10
- UMP biosynthesis I: 5, 10
- L-arginine biosynthesis II (acetyl cycle): 5, 10
- thiamine salvage IV (yeast): 5, 4
- L-lysine biosynthesis I: 5, 8
- L-lysine biosynthesis VI: 5, 8
- L-lysine biosynthesis III: 5, 8
- L-lysine biosynthesis II: 5, 8
- 1,3-propanediol biosynthesis (engineered): 4, 4
- sucrose biosynthesis I (from photosynthesis): 4, 4
- pyrimidine deoxyribonucleosides salvage: 4, 3
- (5Z)-dodec-5-enoate biosynthesis I: 4, 3
- UDP-N-acetyl-D-galactosamine biosynthesis II: 4, 4
- anhydromuropeptides recycling: 4, 4
- pyrimidine deoxyribonucleotides biosynthesis from CTP: 4, 3
- pyrimidine deoxyribonucleotide phosphorylation: 4, 3
- pyrimidine deoxyribonucleotides de novo biosynthesis IV: 4, 3
- pyrimidine deoxyribonucleotides de novo biosynthesis III: 4, 2
- purine deoxyribonucleosides salvage: 4, 3
- inosine-5'-phosphate biosynthesis III: 4, 4
- inosine-5'-phosphate biosynthesis II: 4, 3
- N10-formyl-tetrahydrofolate biosynthesis: 4, 3
- folate transformations I: 4, 3
- L-cysteine biosynthesis VI (from L-methionine): 4, 5
- ppGpp biosynthesis: 4, 2
- acetylene degradation: 4, 5
- pyruvate fermentation to butanol I: 4, 3
- flavin biosynthesis II (archaea): 4, 4
- pentose phosphate pathway (non-oxidative branch): 4, 5
- guanosine ribonucleotides de novo biosynthesis: 4, 5
- L-rhamnose degradation I: 4, 4
- L-arginine biosynthesis III (via N-acetyl-L-citrulline): 4, 9
- L-arginine biosynthesis I (via L-ornithine): 4, 9
- thiamine formation from pyrithiamine and oxythiamine (yeast): 4, 3
- D-galactose degradation I (Leloir pathway): 4, 5
- D-galactose degradation V (Leloir pathway): 4, 5
- sucrose biosynthesis II: 4, 4
- sucrose degradation II (sucrose synthase): 4, 5
- coenzyme A biosynthesis I (prokaryotic): 4, 3
- stachyose degradation: 4, 5
- adenosine ribonucleotides de novo biosynthesis: 4, 5
- mycolate biosynthesis: 4, 2
- 5-aminoimidazole ribonucleotide biosynthesis I: 4, 4
- 4,4'-diapolycopenedioate biosynthesis: 3, 1
- staphyloxanthin biosynthesis: 3, 1
- 1-butanol autotrophic biosynthesis (engineered): 3, 4
- molybdenum cofactor biosynthesis: 3, 3
- adenosine nucleotides degradation I: 3, 5
- (5Z)-dodec-5-enoate biosynthesis II: 3, 3
- L-methionine biosynthesis II: 3, 3
- L-methionine biosynthesis I: 3, 4
- S-adenosyl-L-methionine cycle I: 3, 3
- formate assimilation into 5,10-methylenetetrahydrofolate: 3, 2
- reductive acetyl coenzyme A pathway I (homoacetogenic bacteria): 3, 2
- homocysteine and cysteine interconversion: 3, 4
- adenine salvage: 3, 3
- gallate degradation III (anaerobic): 3, 7
- L-lysine fermentation to acetate and butanoate: 3, 5
- 3-hydroxypropanoate/4-hydroxybutanate cycle: 3, 5
- mevalonate pathway III (archaea): 3, 2
- mevalonate pathway I: 3, 2
- isoprene biosynthesis II (engineered): 3, 2
- pyruvate fermentation to butanol II (engineered): 3, 2
- pyruvate fermentation to hexanol (engineered): 3, 2
- mevalonate pathway II (archaea): 3, 2
- thiazole biosynthesis II (aerobic bacteria): 3, 2
- pentose phosphate pathway (partial): 3, 4
- 4-amino-2-methyl-5-diphosphomethylpyrimidine biosynthesis (yeast): 3, 3
- CDP-diacylglycerol biosynthesis II: 3, 3
- starch biosynthesis: 3, 3
- partial TCA cycle (obligate autotrophs): 3, 3
- pyrimidine deoxyribonucleotides de novo biosynthesis II: 3, 3
- lipoate salvage II: 3, 3
- chorismate biosynthesis from 3-dehydroquinate: 3, 5
- formaldehyde assimilation I (serine pathway): 3, 5
- sucrose degradation IV (sucrose phosphorylase): 3, 4
- sucrose degradation III (sucrose invertase): 3, 4
- stellatic acid biosynthesis: 3, 1
- urea cycle: 3, 3
- coenzyme A biosynthesis II (eukaryotic): 3, 3
- Entner-Doudoroff pathway III (semi-phosphorylative): 3, 4
- L-proline biosynthesis III: 3, 3
- L-citrulline biosynthesis: 3, 3
- L-proline biosynthesis I: 3, 3
- UTP and CTP de novo biosynthesis: 3, 3
- dTDP-L-daunosamine biosynthesis: 3, 3
- dTDP-L-rhamnose biosynthesis I: 3, 3
- dTDP-4-O-demethyl-beta-L-noviose biosynthesis: 3, 3
- superpathway of 5-aminoimidazole ribonucleotide biosynthesis: 3, 4
- 5-aminoimidazole ribonucleotide biosynthesis II: 3, 4
- flavin biosynthesis IV (mammalian): 2, 1
- trehalose degradation I (low osmolarity): 2, 7
- UDP-N-acetyl-D-glucosamine biosynthesis II: 2, 2
- galactitol degradation: 2, 2
- L-glutamate degradation II: 2, 2
- S-adenosyl-L-methionine cycle II: 2, 2
- L-arabinose degradation I: 2, 2
- 2'-deoxy-alpha-D-ribose 1-phosphate degradation: 2, 2
- trans-zeatin biosynthesis: 2, 1
- kojibiose degradation: 2, 3
- queuosine biosynthesis: 2, 2
- pyrimidine ribonucleosides salvage I: 2, 1
- adenine and adenosine salvage II: 2, 4
- C4 photosynthetic carbon assimilation cycle, PEPCK type: 2, 2
- D-glucosaminate degradation: 2, 2
- superpathway of UDP-glucose-derived O-antigen building blocks biosynthesis: 2, 4
- mycolyl-arabinogalactan-peptidoglycan complex biosynthesis: 2, 4
- methanogenesis from acetate: 2, 4
- pyruvate fermentation to acetate IV: 2, 4
- acetate formation from acetyl-CoA I: 2, 4
- pyruvate fermentation to acetate II: 2, 4
- ketogenesis: 2, 2
- CMP phosphorylation: 2, 2
- nicotine degradation I (pyridine pathway): 2, 2
- S-methyl-5-thio-alpha-D-ribose 1-phosphate degradation: 2, 2
- thiazole biosynthesis I (facultative anaerobic bacteria): 2, 2
- CDP-diacylglycerol biosynthesis I: 2, 2
- glycogen biosynthesis I (from ADP-D-Glucose): 2, 2
- glutaminyl-tRNAgln biosynthesis via transamidation: 2, 3
- pyruvate fermentation to ethanol III: 2, 1
- pyruvate fermentation to ethanol I: 2, 1
- 2-aminoethylphosphonate degradation I: 2, 2
- ethanol degradation I: 2, 1
- folate polyglutamylation: 2, 2
- anaerobic energy metabolism (invertebrates, cytosol): 2, 2
- 6-hydroxymethyl-dihydropterin diphosphate biosynthesis IV (Plasmodium): 2, 2
- 6-hydroxymethyl-dihydropterin diphosphate biosynthesis I: 2, 2
- incomplete reductive TCA cycle: 2, 3
- mannitol cycle: 2, 3
- maltose degradation: 2, 4
- di-trans,poly-cis-undecaprenyl phosphate biosynthesis: 2, 2
- pyruvate fermentation to  (R)-acetoin II: 2, 2
- reductive TCA cycle I: 2, 2
- lipoate salvage I: 2, 2
- hydroxymethylpyrimidine salvage: 2, 1
- grixazone biosynthesis: 2, 4
- norspermidine biosynthesis: 2, 4
- spermidine biosynthesis II: 2, 4
- L-homoserine biosynthesis: 2, 4
- ectoine biosynthesis: 2, 4
- NAD biosynthesis I (from aspartate): 2, 1
- guanosine deoxyribonucleotides de novo biosynthesis II: 2, 2
- photorespiration: 2, 2
- glucose and glucose-1-phosphate degradation: 2, 2
- streptomycin biosynthesis: 2, 4
- UDP-alpha-D-glucose biosynthesis I: 2, 2
- trehalose degradation V: 2, 2
- GDP-glucose biosynthesis: 2, 2
- glycogen degradation I: 2, 2
- formaldehyde oxidation I: 2, 2
- methyl phomopsenoate biosynthesis: 2, 1
- thiamine diphosphate biosynthesis III (Staphylococcus): 2, 2
- 2-oxoisovalerate decarboxylation to isobutanoyl-CoA: 2, 2
- N-acetylneuraminate and N-acetylmannosamine degradation I: 2, 2
- ribose degradation: 2, 4
- nitric oxide biosynthesis II (mammals): 2, 2
- L-homomethionine biosynthesis: 2, 2
- trans, trans-farnesyl diphosphate biosynthesis: 2, 1
- all-trans-farnesol biosynthesis: 2, 1
- bisabolene biosynthesis (engineered): 2, 1
- Entner-Doudoroff pathway II (non-phosphorylative): 2, 3
- photosynthetic 3-hydroxybutanoate biosynthesis (engineered): 2, 3
- palmitoleate biosynthesis I (from (5Z)-dodec-5-enoate): 2, 1
- L-lyxose degradation: 2, 2
- trehalose degradation IV: 2, 3
- D-galactose detoxification: 2, 3
- tetrahydrofolate salvage from 5,10-methenyltetrahydrofolate: 2, 2
- purine nucleobases degradation I (anaerobic): 2, 4
- biotin-carboxyl carrier protein assembly: 2, 4
- fatty acid biosynthesis initiation I: 2, 4
- glyoxylate assimilation: 2, 4
- 3-hydroxypropanoate cycle: 2, 4
- L-Ndelta-acetylornithine biosynthesis: 2, 2
- L-ornithine biosynthesis II: 2, 2
- pentose phosphate pathway (oxidative branch) I: 2, 2
- 8-amino-7-oxononanoate biosynthesis I: 2, 1
- autoinducer AI-2 biosynthesis II (Vibrio): 2, 2
- autoinducer AI-2 biosynthesis I: 2, 2
- trehalose degradation III: 2, 3
- myo-, chiro- and scyllo-inositol degradation: 2, 3
- thiamine salvage II: 2, 3
- 6-hydroxymethyl-dihydropterin diphosphate biosynthesis III (Chlamydia): 2, 2
- sulfate activation for sulfonation: 2, 2
- adenosine deoxyribonucleotides de novo biosynthesis II: 2, 2
- gondoate biosynthesis (anaerobic): 2, 2
- L-proline biosynthesis II (from arginine): 2, 2
- CMP-legionaminate biosynthesis I: 2, 2
- 3,6-anhydro-alpha-L-galactopyranose degradation: 2, 2
- 4-deoxy-L-threo-hex-4-enopyranuronate degradation: 2, 2
- TCA cycle III (animals): 2, 2
- 2-oxoglutarate decarboxylation to succinyl-CoA: 2, 2
- sucrose degradation I (sucrose phosphotransferase): 2, 3
- thiamine diphosphate biosynthesis IV (eukaryotes): 2, 3
- TCA cycle II (plants and fungi): 2, 2
- TCA cycle I (prokaryotic): 2, 2
- TCA cycle VII (acetate-producers): 2, 2
- dTDP-D-ravidosamine and dTDP-4-acetyl-D-ravidosamine biosynthesis: 2, 2
- dTDP-beta-L-digitoxose biosynthesis: 2, 2
- dTDP-D-forosamine biosynthesis: 2, 2
- dTDP-D-olivose, dTDP-D-oliose and dTDP-D-mycarose biosynthesis: 2, 2
- dTDP-L-olivose biosynthesis: 2, 2
- dTDP-L-megosamine biosynthesis: 2, 2
- dTDP-beta-L-4-epi-vancosamine biosynthesis: 2, 2
- dTDP-N-acetylthomosamine biosynthesis: 2, 2
- dTDP-D-desosamine biosynthesis: 2, 2
- dTDP-L-mycarose biosynthesis: 2, 2
- dTDP-6-deoxy-alpha-D-allose biosynthesis: 2, 2
- dTDP-alpha-D-mycaminose biosynthesis: 2, 2
- dTDP-3-acetamido-3,6-dideoxy-alpha-D-glucose biosynthesis: 2, 2
- dTDP-N-acetylviosamine biosynthesis: 2, 2
- dTDP-D-beta-fucofuranose biosynthesis: 2, 2
- dTDP-L-rhamnose biosynthesis II: 2, 2
- dTDP-3-acetamido-alpha-D-fucose biosynthesis: 2, 2
- myo-inositol degradation I: 2, 4
- TCA cycle IV (2-oxoglutarate decarboxylase): 2, 2
- heptaprenyl diphosphate biosynthesis: 1, 1
- roseoflavin biosynthesis: 1, 1
- 5,6-dimethylbenzimidazole biosynthesis I (aerobic): 1, 1
- teichuronic acid biosynthesis (B. subtilis 168): 1, 2
- glycerol degradation V: 1, 1
- N6-L-threonylcarbamoyladenosine37-modified tRNA biosynthesis: 1, 1
- 4-nitrophenol degradation II: 1, 1
- 2,4,5-trichlorophenoxyacetate degradation: 1, 1
- L-methionine biosynthesis III: 1, 1
- phosphatidate metabolism, as a signaling molecule: 1, 1
- tetrahydrofolate biosynthesis: 1, 1
- guanosine nucleotides degradation I: 1, 3
- alpha-diglucosyldiacylglycerol biosynthesis: 1, 1
- superpathway of heme b biosynthesis from uroporphyrinogen-III: 1, 1
- heme b biosynthesis II (anaerobic): 1, 1
- heme b biosynthesis I (aerobic): 1, 1
- L-cysteine biosynthesis III (from L-homocysteine): 1, 1
- nucleoside and nucleotide degradation (archaea): 1, 1
- glyphosate degradation III: 1, 1
- aminomethylphosphonate degradation: 1, 1
- adenine and adenosine salvage I: 1, 1
- C4 photosynthetic carbon assimilation cycle, NADP-ME type: 1, 1
- UDP-N-acetyl-alpha-D-mannosaminouronate biosynthesis: 1, 1
- pyrimidine nucleobases salvage I: 1, 1
- UDP-alpha-D-galactofuranose biosynthesis: 1, 2
- O-antigen building blocks biosynthesis (E. coli): 1, 2
- sulfolactate degradation II: 1, 1
- sulfoacetaldehyde degradation I: 1, 1
- crotonate fermentation (to acetate and cyclohexane carboxylate): 1, 1
- methyl tert-butyl ether degradation: 1, 1
- 2-methylpropene degradation: 1, 1
- L-glutamate degradation V (via hydroxyglutarate): 1, 1
- ethylmalonyl-CoA pathway: 1, 1
- glutaryl-CoA degradation: 1, 1
- (R)- and (S)-3-hydroxybutanoate biosynthesis (engineered): 1, 1
- isopropanol biosynthesis (engineered): 1, 1
- polyhydroxybutanoate biosynthesis: 1, 1
- acetyl-CoA fermentation to butanoate II: 1, 1
- pyruvate fermentation to acetone: 1, 1
- pyruvate fermentation to butanoate: 1, 1
- ketolysis: 1, 1
- acetoacetate degradation (to acetyl CoA): 1, 1
- L-lysine biosynthesis V: 1, 1
- UDP-2,3-diacetamido-2,3-dideoxy-alpha-D-mannuronate biosynthesis: 1, 1
- methylerythritol phosphate pathway I: 1, 1
- methylerythritol phosphate pathway II: 1, 1
- pyridoxal 5'-phosphate biosynthesis I: 1, 1
- adenine and adenosine salvage III: 1, 1
- ethanol degradation IV: 1, 1
- nitrate reduction VIIIb (dissimilatory): 1, 2
- nitrate reduction IX (dissimilatory): 1, 3
- nitrate reduction VIII (dissimilatory): 1, 3
- nitrate reduction III (dissimilatory): 1, 3
- L-alanine biosynthesis III: 1, 1
- pyridoxal 5'-phosphate salvage II (plants): 1, 1
- sucrose degradation V (sucrose alpha-glucosidase): 1, 1
- triethylamine degradation: 1, 1
- 2-oxopentenoate degradation: 1, 1
- L-threonine degradation IV: 1, 1
- L-aspartate degradation I: 1, 1
- C4 photosynthetic carbon assimilation cycle, NAD-ME type: 1, 1
- L-asparagine degradation III (mammalian): 1, 1
- L-aspartate biosynthesis: 1, 1
- L-aspartate degradation II: 1, 1
- drosopterin and aurodrosopterin biosynthesis: 1, 1
- tetrahydromonapterin biosynthesis: 1, 1
- tetrahydrobiopterin biosynthesis III: 1, 1
- preQ0 biosynthesis: 1, 1
- tetrahydrobiopterin biosynthesis II: 1, 1
- tetrahydrobiopterin biosynthesis I: 1, 1
- Methanobacterium thermoautotrophicum biosynthetic metabolism: 1, 2
- itaconate biosynthesis: 1, 2
- mannitol degradation I: 1, 1
- indole-3-acetate activation I: 1, 1
- mucin core 1 and core 2 O-glycosylation: 1, 1
- butanol and isobutanol biosynthesis (engineered): 1, 1
- bisphenol A degradation: 1, 1
- 4-ethylphenol degradation (anaerobic): 1, 1
- 4-aminobenzoate biosynthesis: 1, 1
- L-threonine degradation III (to methylglyoxal): 1, 1
- aminopropanol phosphate biosynthesis II: 1, 1
- L-threonine degradation II: 1, 1
- anthranilate degradation IV (aerobic): 1, 1
- D-galactose degradation IV: 1, 1
- guanine and guanosine salvage: 1, 1
- guanine and guanosine salvage II: 1, 1
- 2'-deoxymugineic acid phytosiderophore biosynthesis: 1, 1
- S-adenosyl-L-methionine biosynthesis: 1, 1
- ethylene biosynthesis I (plants): 1, 1
- L-methionine degradation I (to L-homocysteine): 1, 1
- L-serine biosynthesis: 1, 1
- nitrate reduction V (assimilatory): 1, 1
- nitrate reduction VI (assimilatory): 1, 1
- L-glutamate biosynthesis III: 1, 1
- chitin derivatives degradation: 1, 1
- chitin degradation I (archaea): 1, 1
- N-acetylglucosamine degradation I: 1, 1
- L-homocysteine biosynthesis: 1, 1
- L-valine degradation I: 1, 1
- zwittermicin A biosynthesis: 1, 1
- guadinomine B biosynthesis: 1, 1
- L-isoleucine biosynthesis V: 1, 1
- L-isoleucine degradation I: 1, 1
- cyclopropane fatty acid (CFA) biosynthesis: 1, 1
- L-leucine degradation I: 1, 1
- reactive oxygen species degradation: 1, 1
- superoxide radicals degradation: 1, 1
- methanol oxidation to formaldehyde IV: 1, 1
- glycolate and glyoxylate degradation I: 1, 1
- gallate biosynthesis: 1, 1
- quinate degradation II: 1, 1
- quinate degradation I: 1, 1
- NAD salvage pathway II: 1, 1
- NAD salvage pathway I: 1, 1
- pyridine nucleotide cycling (plants): 1, 1
- NAD biosynthesis from 2-amino-3-carboxymuconate semialdehyde: 1, 1
- guanosine deoxyribonucleotides de novo biosynthesis I: 1, 1
- glycine betaine degradation II (mammalian): 1, 1
- glycine biosynthesis I: 1, 1
- glycine betaine degradation I: 1, 1
- peptidoglycan biosynthesis II (staphylococci): 1, 1
- peptidoglycan biosynthesis IV (Enterococcus faecium): 1, 1
- glycogen degradation II: 1, 1
- starch degradation III: 1, 1
- starch degradation V: 1, 1
- 1,5-anhydrofructose degradation: 1, 1
- sorbitol biosynthesis I: 1, 1
- GDP-mannose biosynthesis: 1, 1
- sucrose biosynthesis III: 1, 1
- chitin biosynthesis: 1, 1
- paspaline biosynthesis: 1, 1
- ophiobolin F biosynthesis: 1, 1
- fusicoccin A biosynthesis: 1, 1
- brassicicene C biosynthesis: 1, 1
- geranylgeranyl diphosphate biosynthesis: 1, 1
- plaunotol biosynthesis: 1, 1
- thiamine diphosphate biosynthesis II (Bacillus): 1, 1
- palmitate biosynthesis I (animals and fungi): 1, 1
- salicin biosynthesis: 1, 1
- salicortin biosynthesis: 1, 1
- toluene degradation to benzoate: 1, 1
- ferrichrome A biosynthesis: 1, 1
- D-sorbitol degradation II: 1, 2
- L-sorbose degradation: 1, 2
- ethylene biosynthesis III (microbes): 1, 1
- dimethylsulfoniopropanoate biosynthesis III (algae): 1, 1
- L-methionine salvage from L-homocysteine: 1, 1
- S-methyl-L-methionine cycle: 1, 1
- (3R)-linalool biosynthesis: 1, 1
- viridicatumtoxin biosynthesis: 1, 1
- ipsdienol biosynthesis: 1, 1
- linalool biosynthesis I: 1, 1
- (3S)-linalool biosynthesis: 1, 1
- geranyl diphosphate biosynthesis: 1, 1
- mono-trans, poly-cis decaprenyl phosphate biosynthesis: 1, 1
- ethylene biosynthesis V (engineered): 1, 2
- melibiose degradation: 1, 1
- p-xylene degradation to p-toluate: 1, 1
- tetrahydromethanopterin biosynthesis: 1, 1
- pyruvate decarboxylation to acetyl CoA: 1, 1
- trehalose degradation II (trehalase): 1, 1
- colanic acid building blocks biosynthesis: 1, 2
- UDP-alpha-D-galactose biosynthesis: 1, 2
- L-histidine degradation III: 1, 1
- candicidin biosynthesis: 1, 3
- tetrapyrrole biosynthesis I (from glutamate): 1, 1
- NAD/NADP-NADH/NADPH cytosolic interconversion (yeast): 1, 1
- superpathway of glycolysis and Entner-Doudoroff: 1, 1
- superpathway of coenzyme A biosynthesis III (mammals): 1, 1
- phosphopantothenate biosynthesis I: 1, 1
- phosphopantothenate biosynthesis II: 1, 1
- citrate degradation: 1, 1
- beta-D-galactosaminyl-(1rarr3)-N-acetyl-alpha-D-galactosamine biosynthesis: 1, 1
- Escherichia coli serotype O86 O-antigen biosynthesis: 1, 1
- enterobacterial common antigen biosynthesis: 1, 1
- L-valine biosynthesis: 1, 1
- pyruvate fermentation to isobutanol (engineered): 1, 1
- pyruvate fermentation to (S)-acetoin: 1, 1
- pyruvate fermentation to (R)-acetoin I: 1, 1
- superpathway of dTDP-glucose-derived O-antigen building blocks biosynthesis: 1, 1
- peptidoglycan cross-bridge biosynthesis II (E. faecium): 1, 2
- jasmonoyl-L-isoleucine inactivation: 1, 2
- bile acids degradation: 1, 1
- glycocholate metabolism (bacteria): 1, 1
- 2-aminoethylphosphonate degradation II: 1, 1
- superpathway of fatty acid biosynthesis initiation (E. coli): 1, 1
- fatty acid biosynthesis initiation II: 1, 1
- D-serine degradation: 1, 1
- 6-hydroxymethyl-dihydropterin diphosphate biosynthesis V (Pyrococcus): 1, 1
- 6-hydroxymethyl-dihydropterin diphosphate biosynthesis II (Methanocaldococcus): 1, 1
- pyrimidine ribonucleosides salvage III: 1, 2
- sulfate reduction V (dissimilatory, to thiosulfate): 1, 1
- sulfate reduction IV (dissimilatory, to hydrogen sufide)): 1, 1
- sulfate reduction III (assimilatory): 1, 1
- sulfate reduction II (assimilatory): 1, 1
- sulfite oxidation III: 1, 1
- L-asparagine biosynthesis II: 1, 1
- DIBOA-glucoside biosynthesis: 1, 1
- aliphatic glucosinolate biosynthesis, side chain elongation cycle: 1, 1
- lipoate biosynthesis and incorporation II: 1, 1
- [2Fe-2S] iron-sulfur cluster biosynthesis: 1, 1
- S-methyl-5'-thioadenosine degradation I: 1, 1
- S-methyl-5'-thioadenosine degradation IV: 1, 1
- L-ornithine degradation II (Stickland reaction): 1, 1
- L-arginine degradation VI (arginase 2 pathway): 1, 1
- 4-hydroxy-2(1H)-quinolone biosynthesis: 1, 2
- 2-heptyl-3-hydroxy-4(1H)-quinolone biosynthesis: 1, 2
- acridone alkaloid biosynthesis: 1, 2
- L-selenocysteine biosynthesis II (archaea and eukaryotes): 1, 2
- L-selenocysteine biosynthesis I (bacteria): 1, 2
- juvenile hormone III biosynthesis I: 1, 1
- L-arabinose degradation IV: 1, 1
- xylose degradation IV: 1, 1
- thioredoxin pathway: 1, 1
- glycerol degradation I: 1, 2
- UTP and CTP dephosphorylation I: 1, 1
- UTP and CTP dephosphorylation II: 1, 1
- citrate lyase activation: 1, 1
- L-ascorbate degradation II (bacterial, aerobic): 1, 1
- L-ascorbate degradation I (bacterial, anaerobic): 1, 1
- pyrimidine ribonucleosides salvage II: 1, 4
- clavulanate biosynthesis: 1, 1
- cis-vaccenate biosynthesis: 1, 1
- L-citrulline degradation: 1, 1
- fatty acid elongation -- saturated: 1, 1
- sucrose degradation VII (sucrose 3-dehydrogenase): 1, 2
- D-sorbitol degradation I: 1, 2
- thiamine salvage III: 1, 1
- inosine 5'-phosphate degradation: 1, 2
- menaquinol-7 biosynthesis: 1, 1
- lactose and galactose degradation I: 1, 1
- N-acetyl-D-galactosamine degradation: 1, 1
- D-galactosamine and N-acetyl-D-galactosamine degradation: 1, 1
- m-xylene degradation to m-toluate: 1, 1
- 3-dehydroquinate biosynthesis I: 1, 1
- D-cycloserine biosynthesis: 1, 1
- seleno-amino acid biosynthesis: 1, 1
- L-cysteine biosynthesis I: 1, 1
- L-malate degradation I: 1, 1
- L-glutamate degradation IX (via 4-aminobutanoate): 1, 1
- GABA shunt: 1, 1
- L-glutamate degradation IV: 1, 1
- adenosine deoxyribonucleotides de novo biosynthesis: 1, 1
- glutathione-mediated detoxification II: 1, 1
- glutathione-mediated detoxification I: 1, 1
- ketogluconate metabolism: 1, 4
- L-ascorbate biosynthesis VI (engineered pathway): 1, 4
- L-ornithine biosynthesis I: 1, 1
- methylaspartate cycle: 1, 1
- superpathway of glyoxylate cycle and fatty acid degradation: 1, 1
- anaerobic energy metabolism (invertebrates, mitochondrial): 1, 1
- TCA cycle V (2-oxoglutarate:ferredoxin oxidoreductase): 1, 1
- reductive TCA cycle II: 1, 1
- TCA cycle VIII (helicobacter): 1, 1
- pyruvate fermentation to propanoate I: 1, 1
- L-cysteine degradation II: 1, 1
- cardiolipin biosynthesis II: 1, 1
- cardiolipin biosynthesis III: 1, 1
- phosphatidylglycerol biosynthesis I (plastidic): 1, 1
- phosphatidylglycerol biosynthesis II (non-plastidic): 1, 1
- cardiolipin biosynthesis I: 1, 1
- hexaprenyl diphosphate biosynthesis: 1, 1
- D-galacturonate degradation I: 1, 1
- D-fructuronate degradation: 1, 1
- Entner-Doudoroff pathway I: 1, 1
- pyruvate fermentation to lactate: 1, 4
- cis-zeatin biosynthesis: 1, 1
- L-rhamnose degradation III: 1, 1
- 4-hydroxyphenylacetate degradation: 1, 1
- 4-aminobutanoate degradation II: 1, 1
- nicotine degradation II (pyrrolidine pathway): 1, 1
- L-alanine degradation II (to D-lactate): 1, 2
- vancomycin resistance I: 1, 2
- myo-inositol degradation II: 1, 3
- methanofuran biosynthesis: 1, 1
- methylglyoxal degradation III: 1, 5
- PRPP biosynthesis I: 1, 2
- 4-amino-2-methyl-5-diphosphomethylpyrimidine biosynthesis: 1, 1
- acetaldehyde biosynthesis I: 1, 1
- chitin degradation to ethanol: 1, 1
- pyruvate fermentation to ethanol II: 1, 1
- ethanol degradation II: 1, 1
- cyclohexanol degradation: 1, 1
- traumatin and (Z)-3-hexen-1-yl acetate biosynthesis: 1, 1
- 3-chlorotoluene degradation II: 1, 1
- N-acetylneuraminate and N-acetylmannosamine degradation II: 1, 1